glutathione-mediated detoxification I in Ectocarpus
Subsystem of fwgem Ectocarpus sp6 SP, a genome-scale metabolic model of Ectocarpus. It holds 4 reactions and 36 genes.

1. GSHTRAN-RXN
   glutathione + RX → a glutathione-S-conjugate + Halide  (cytosol)
   Genes: (Ecto_sp6_S_contig3_8879_1) or (Ecto_sp6_S_contig81_17356_1) or (Ecto_sp6_S_contig2_5774_1) or (Ecto_sp6_S_contig136_3257_1) or (Ecto_sp6_S_contig92_18392_1) or (Ecto_sp6_S_contig27_8150_1) or (Ecto_sp6_S_contig49_13012_1) or (Ecto_sp6_S_contig16_4533_1 and Ecto_sp6_S_contig30_9187_1 and Ecto_sp6_S_contig52_13739_1) or (Ecto_sp6_S_contig18_5163_1) or (Ecto_sp6_S_contig144_3788_1) or (Ecto_sp6_S_contig56_14169_1) or (Ecto_sp6_S_contig138_3339_1) or (Ecto_sp6_S_contig14_3546_1 and Ecto_sp6_S_contig14_3547_1) or (Ecto_sp6_S_contig26_7913_1) or (Ecto_sp6_S_contig1_49_1) or (Ecto_sp6_S_contig2_6079_1) or (Ecto_sp6_S_contig30_9187_1 and Ecto_sp6_S_contig52_13739_1) or (Ecto_sp6_S_contig16_4533_1) or (Ecto_sp6_S_contig6_14650_1) or (Ecto_sp6_S_contig83_17489_1) or (Ecto_sp6_S_contig14_3546_1) or (Ecto_sp6_S_contig166_4716_1) or (Ecto_sp6_S_contig166_4724_1) or (Ecto_sp6_S_contig166_4717_1) or (Ecto_sp6_S_contig14_3547_1) or (Ecto_sp6_S_contig166_4722_1 and Ecto_sp6_S_contig332_10071_1) or (Ecto_sp6_S_contig30_9187_1) or (Ecto_sp6_S_contig52_13739_1) or (Ecto_sp6_S_contig17_4799_1) or (Ecto_sp6_S_contig332_10069_1 and Ecto_sp6_S_contig166_4725_1 and Ecto_sp6_S_contig102_828_1 and Ecto_sp6_S_contig166_4726_1) or (Ecto_sp6_S_contig166_4725_1 and Ecto_sp6_S_contig166_4726_1 and Ecto_sp6_S_contig166_4724_1 and Ecto_sp6_S_contig166_4716_1 and Ecto_sp6_S_contig332_10069_1 and Ecto_sp6_S_contig102_828_1 and Ecto_sp6_S_contig332_10071_1 and Ecto_sp6_S_contig166_4717_1 and Ecto_sp6_S_contig166_4722_1) or (Ecto_sp6_S_contig178_5122_1) or (Ecto_sp6_S_contig29_8666_1) or (Ecto_sp6_S_contig33_9896_1)

2. RXN-6641
   a glutathione-S-conjugate + H2O → an (L-cysteinylglycine)-S-conjugate + L-glutamate  (cytosol)
   Genes: Ecto_sp6_S_contig125_2421_1

3. RXN-15124
   2-aminoprop-2-enoate → 2-iminopropanoate  (cytosol)

4. RXN-15127
   2-iminopropanoate + H2O → pyruvate + ammonium  (cytosol)
   Genes: Ecto_sp6_S_contig75_16571_1

Genes: Ecto_sp6_S_contig3_8879_1, Ecto_sp6_S_contig81_17356_1, Ecto_sp6_S_contig2_5774_1, Ecto_sp6_S_contig136_3257_1, Ecto_sp6_S_contig92_18392_1, Ecto_sp6_S_contig27_8150_1, Ecto_sp6_S_contig49_13012_1, Ecto_sp6_S_contig16_4533_1, Ecto_sp6_S_contig30_9187_1, Ecto_sp6_S_contig52_13739_1, Ecto_sp6_S_contig18_5163_1, Ecto_sp6_S_contig144_3788_1, Ecto_sp6_S_contig56_14169_1, Ecto_sp6_S_contig138_3339_1, Ecto_sp6_S_contig14_3546_1, Ecto_sp6_S_contig14_3547_1, Ecto_sp6_S_contig26_7913_1, Ecto_sp6_S_contig1_49_1, Ecto_sp6_S_contig2_6079_1, Ecto_sp6_S_contig6_14650_1, Ecto_sp6_S_contig83_17489_1, Ecto_sp6_S_contig166_4716_1, Ecto_sp6_S_contig166_4724_1, Ecto_sp6_S_contig166_4717_1, Ecto_sp6_S_contig166_4722_1, Ecto_sp6_S_contig332_10071_1, Ecto_sp6_S_contig17_4799_1, Ecto_sp6_S_contig332_10069_1, Ecto_sp6_S_contig166_4725_1, Ecto_sp6_S_contig102_828_1, Ecto_sp6_S_contig166_4726_1, Ecto_sp6_S_contig178_5122_1, Ecto_sp6_S_contig29_8666_1, Ecto_sp6_S_contig33_9896_1, Ecto_sp6_S_contig75_16571_1, Ecto_sp6_S_contig125_2421_1